S-adenosyl-L-methionine salvage I in an organism or community that the file does not name
Subsystem of GCA_000011065.1 (dienerlab/2026_strain_course), a genome-scale metabolic model of an organism or community that the file does not name. It holds 4 reactions and 2 genes.

reaction | equation | compartment | EC | gene rule | PMID
rxn03052_c0: 5-Methyltetrahydropteroyltri-L-glutamate:L-homocysteine S-methyltransferase | Homocysteine + 5-Methyltetrahydropteroyltri-L-glutamate -> L-Methionine + Tetrahydropteroyltri-L-glutamate | cytosol | 2.1.1.14 | - | -
rxn00126_c0: ATP:L-methionine S-adenosyltransferase | H2O + ATP + L-Methionine -> H+ + Phosphate + PPi + S-Adenosyl-L-methionine | cytosol | 2.5.1.6 | AE015928_1_3298 | -
rxn16206_c0: 5-methyltetrahydropteroyltri-L-glutamate:L-selenohomocysteine Se-methyltransferase | 5-Methyltetrahydropteroyltri-L-glutamate + Selenohomocysteine <-> Tetrahydropteroyltri-L-glutamate + Selenomethionine | cytosol | 2.1.1.13 | AE015928_1_186 | -
rxn03264_c0: ATP:L-selenomethione S-adenosyltransferase | H2O + ATP + Selenomethionine -> H+ + Phosphate + PPi + Se-Adenosylselenomethionine | cytosol | 2.5.1.6 | AE015928_1_3298 | -

Genes: AE015928_1_3298, AE015928_1_186